Metabolic pathways - Microbacterium maritypicum (part 5 of 6)
KEGG pathway mliq01100
Organism: Microbacterium maritypicum (Prokaryotes > Bacteria > Actinomycetota > Microbacterium)
Derived from the reference map by orthology, which does not show that the pathway is active here.

Further reactions
- Prunasin <=> Amygdalin. Prunasin + D-Glucose <=> Amygdalin + H2O (R02985, EC 3.2.1.21). Catalysed by beta-glucosidase: NMQ05_01810, NMQ05_02400, NMQ05_02975; beta-glucosidase: NMQ05_01900, NMQ05_07805, NMQ05_12680.
- Isoquercitrin <=> Rutin. Rutin + H2O <=> Isoquercitrin + beta-L-Rhamnose (R13063, EC 3.2.1.40). Catalysed by alpha-L-rhamnosidase: NMQ05_02980.
- Quercetin <=> Isoquercitrin. Isoquercitrin + H2O <=> Quercetin + beta-D-Glucose (R13065, EC 3.2.1.21). Catalysed by beta-glucosidase: NMQ05_01810, NMQ05_02400, NMQ05_02975; beta-glucosidase: NMQ05_01900, NMQ05_07805, NMQ05_12680.
- Itaconate <=> Itaconyl-CoA. ATP + Itaconate + CoA <=> ADP + Orthophosphate + Itaconyl-CoA (R02404, EC 6.2.1.5). Catalysed by succinyl-CoA synthetase alpha subunit: sucD; succinyl-CoA synthetase beta subunit: sucC.
- D-Fructose 6-phosphate <=> D-Fructose 1,6-bisphosphate. Diphosphate + D-Fructose 6-phosphate <=> Orthophosphate + D-Fructose 1,6-bisphosphate (R00764, EC 2.7.1.90). Catalysed by ATP-dependent phosphofructokinase / diphosphate-dependent phosphofructokinase: NMQ05_10515.
- GTP <=> Guanosine 3'-diphosphate 5'-triphosphate. ATP + GTP <=> AMP + Guanosine 3'-diphosphate 5'-triphosphate (R00429, EC 2.7.6.5). Catalysed by GTP diphosphokinase / guanosine-3',5'-bis(diphosphate) 3'-diphosphatase: NMQ05_08710; GTP pyrophosphokinase: NMQ05_01680.
- Guanosine 3'-diphosphate 5'-triphosphate <=> Guanosine 3',5'-bis(diphosphate). Guanosine 3'-diphosphate 5'-triphosphate + H2O <=> Guanosine 3',5'-bis(diphosphate) + Orthophosphate (R03409, EC 3.6.1.11, 3.6.1.40). Catalysed by exopolyphosphatase / guanosine-5'-triphosphate,3'-diphosphate pyrophosphatase: NMQ05_04860.
- Guanosine 3',5'-bis(diphosphate) <=> GDP. Guanosine 3',5'-bis(diphosphate) + H2O <=> GDP + Diphosphate (R00336, EC 3.1.7.2). Catalysed by GTP diphosphokinase / guanosine-3',5'-bis(diphosphate) 3'-diphosphatase: NMQ05_08710.
- GDP <=> GTP. GTP + Pyruvate <=> GDP + Phosphoenolpyruvate (R00430, EC 2.7.1.40). Catalysed by pyruvate kinase: pyk.
- Guanine <=> GMP. GMP + Diphosphate <=> Guanine + 5-Phospho-alpha-D-ribose 1-diphosphate (R01229, EC 2.4.2.8). Catalysed by hypoxanthine phosphoribosyltransferase: hpt (NMQ05_02855).
- Xanthine <=> Xanthosine 5'-phosphate. Xanthosine 5'-phosphate + Diphosphate <=> Xanthine + 5-Phospho-alpha-D-ribose 1-diphosphate (R02142, EC 2.4.2.8). Catalysed by hypoxanthine phosphoribosyltransferase: hpt.
- Xanthosine 5'-phosphate <=> Xanthosine. Xanthosine 5'-phosphate + H2O <=> Xanthosine + Orthophosphate (R02719, EC 3.1.3.5). Catalysed by 5'-nucleotidase: NMQ05_16490.
- Xanthosine <=> Xanthine. Xanthosine + Orthophosphate <=> Xanthine + alpha-D-Ribose 1-phosphate (R02297, EC 2.4.2.1). Catalysed by purine-nucleoside phosphorylase: NMQ05_06340; purine-nucleoside phosphorylase: deoD.
- dGTP <=> dGMP. dGTP + H2O <=> dGMP + Diphosphate (R01855, EC 3.6.1.-). Catalysed by XTP/dITP diphosphohydrolase: rdgB (NMQ05_06435).
- dGTP <=> Deoxyguanosine. dGTP + H2O <=> Deoxyguanosine + Triphosphate (R01856, EC 3.1.5.1). Catalysed by dGTPase: NMQ05_07965.
- Deoxyguanosine <=> dGMP. dGMP + H2O <=> Deoxyguanosine + Orthophosphate (R01968, EC 3.1.3.5). Catalysed by 5'-nucleotidase: NMQ05_16490.
- Deoxyguanosine <=> Guanine. Deoxyguanosine + Orthophosphate <=> Guanine + 2-Deoxy-D-ribose 1-phosphate (R01969, EC 2.4.2.1). Catalysed by purine-nucleoside phosphorylase: NMQ05_06340; purine-nucleoside phosphorylase: deoD.
- Dihydrofolate <=> Folate. Dihydrofolate + NAD+ <=> Folate + NADH + H+ (R02235, EC 1.5.1.3). Catalysed by dihydrofolate reductase: NMQ05_10320; dihydrofolate reductase (trimethoprim resistance protein): dfrA16.
- Folate <=> Tetrahydrofolate. Tetrahydrofolate + 2 NAD+ <=> Folate + 2 NADH + 2 H+ (R00937, EC 1.5.1.3). Catalysed by dihydrofolate reductase: NMQ05_10320; dihydrofolate reductase (trimethoprim resistance protein): dfrA16.
- Tetrahydrofolate <=> 10-Formyltetrahydrofolate. 10-Formyltetrahydrofolate + H2O <=> Formate + Tetrahydrofolate (R00944, EC 3.5.1.10). Catalysed by formyltetrahydrofolate deformylase: purU (NMQ05_15085).
- Folinic acid <=> 5,10-Methenyltetrahydrofolate. ATP + Folinic acid + H+ <=> ADP + Orthophosphate + 5,10-Methenyltetrahydrofolate (R02301, EC 6.3.3.2). Catalysed by 5-formyltetrahydrofolate cyclo-ligase: NMQ05_13395.
- Tetrahydrofolate <=> 10-Formyltetrahydrofolate. L-Methionyl-tRNA + 10-Formyltetrahydrofolate <=> Tetrahydrofolate + N-Formylmethionyl-tRNA (R03940, EC 2.1.2.9). Catalysed by methionyl-tRNA formyltransferase: fmt (NMQ05_08870).
- Tetrahydrofolate <=> 5,10-Methenyltetrahydrofolate. 5'-Phosphoribosylglycinamide + 5,10-Methenyltetrahydrofolate + H2O <=> 5'-Phosphoribosyl-N-formylglycinamide + Tetrahydrofolate (R04326, EC 2.1.2.2). Catalysed by phosphoribosylglycinamide formyltransferase 1: purN.
- Folate <=> Tetrahydrofolate. Tetrahydrofolate + 2 NADP+ <=> Folate + 2 NADPH + 2 H+ (R00940, EC 1.5.1.3). Catalysed by dihydrofolate reductase: NMQ05_10320; dihydrofolate reductase (trimethoprim resistance protein): dfrA16.
- Dihydrofolate <=> Folate. Dihydrofolate + NADP+ <=> Folate + NADPH + H+ (R02236, EC 1.5.1.3). Catalysed by dihydrofolate reductase: NMQ05_10320; dihydrofolate reductase (trimethoprim resistance protein): dfrA16.
- L-Methionine <=> Methanethiol. O-Acetyl-L-homoserine + Methanethiol <=> L-Methionine + Acetate (R00651, EC 2.5.1.49). Catalysed by O-acetylhomoserine (thiol)-lyase: NMQ05_07385, NMQ05_09865, NMQ05_11120.
- Thiosulfate <=> Sulfite. Thiosulfate + Cyanide ion <=> Sulfite + Thiocyanate (R01931, EC 2.8.1.1). Catalysed by thiosulfate/3-mercaptopyruvate sulfurtransferase: NMQ05_08525, NMQ05_17485.
- Adenylyl sulfate <=> P1,P4-Bis(5'-adenosyl)tetraphosphate. Adenylyl sulfate + ATP <=> Sulfate + P1,P4-Bis(5'-adenosyl)tetraphosphate (R01618, EC 2.7.7.53). Catalysed by ATP adenylyltransferase: NMQ05_08640.
- Adenosine <=> Adenine. Adenosine + Orthophosphate <=> Adenine + alpha-D-Ribose 1-phosphate (R01561, EC 2.4.2.1). Catalysed by purine-nucleoside phosphorylase: NMQ05_06340; purine-nucleoside phosphorylase: deoD.
- AMP <=> Adenine. AMP + Diphosphate <=> Adenine + 5-Phospho-alpha-D-ribose 1-diphosphate (R00190, EC 2.4.2.7). Catalysed by adenine phosphoribosyltransferase: NMQ05_01880.
- P1,P4-Bis(5'-adenosyl)tetraphosphate <=> ADP. ADP + ATP <=> Orthophosphate + P1,P4-Bis(5'-adenosyl)tetraphosphate (R00126, EC 2.7.7.53). Catalysed by ATP adenylyltransferase: NMQ05_08640.
- 3',5'-Cyclic AMP <=> AMP. 3',5'-Cyclic AMP + H2O <=> AMP (R00191, EC 3.1.4.53). Catalysed by 3',5'-cyclic-AMP phosphodiesterase: NMQ05_10495, NMQ05_10890.
- dATP <=> dADP. dATP + Pyruvate <=> dADP + Phosphoenolpyruvate (R01138, EC 2.7.1.40). Catalysed by pyruvate kinase: pyk.
- dADP <=> dAMP. ATP + dAMP <=> ADP + dADP (R01547, EC 2.7.4.3). Catalysed by adenylate kinase: NMQ05_14495.
- dAMP <=> Deoxyadenosine. dAMP + H2O <=> Deoxyadenosine + Orthophosphate (R02088, EC 3.1.3.5). Catalysed by 5'-nucleotidase: NMQ05_16490.
- Deoxyadenosine <=> Deoxyinosine. Deoxyadenosine + H2O <=> Deoxyinosine + Ammonia (R02556, EC 3.5.4.4). Catalysed by adenosine deaminase: NMQ05_06260.
- Deoxyadenosine <=> Adenine. Deoxyadenosine + Orthophosphate <=> Adenine + 2-Deoxy-D-ribose 1-phosphate (R02557, EC 2.4.2.1). Catalysed by purine-nucleoside phosphorylase: NMQ05_06340; purine-nucleoside phosphorylase: deoD.
- Methanesulfonic acid <=> Sulfite. Methanesulfonic acid + Reduced FMN + Oxygen <=> FMN + Sulfite + H2O + Formaldehyde (R10206, EC 1.14.14.34, 1.14.14.5). Catalysed by FMN reductase: NMQ05_10410, msuE (NMQ05_12745).
- L-Methionine <=> Methanethiol. L-Methionine + H2O <=> Methanethiol + Ammonia + 2-Oxobutanoate (R00654, EC 4.4.1.11). Catalysed by methionine-gamma-lyase: NMQ05_17545.
- 1-(5'-Phosphoribosyl)-5-amino-4-imidazolecarboxamide <=> 5-Amino-4-imidazolecarboxyamide. 1-(5'-Phosphoribosyl)-5-amino-4-imidazolecarboxamide + Diphosphate <=> 5-Amino-4-imidazolecarboxyamide + 5-Phospho-alpha-D-ribose 1-diphosphate (R04378, EC 2.4.2.7). Catalysed by adenine phosphoribosyltransferase: NMQ05_01880.
- Hypoxanthine <=> Deoxyinosine. Deoxyinosine + Orthophosphate <=> Hypoxanthine + 2-Deoxy-D-ribose 1-phosphate (R02748, EC 2.4.2.1). Catalysed by purine-nucleoside phosphorylase: NMQ05_06340; purine-nucleoside phosphorylase: deoD.
- IMP <=> Hypoxanthine. IMP + Diphosphate <=> Hypoxanthine + 5-Phospho-alpha-D-ribose 1-diphosphate (R01132, EC 2.4.2.8). Catalysed by hypoxanthine phosphoribosyltransferase: hpt.
- IMP <=> GMP. IMP + Ammonia + NADP+ <=> GMP + NADPH + H+ (R01134, EC 1.7.1.7). Catalysed by GMP reductase: NMQ05_11180.
- Dimethylallyl diphosphate <=> tRNA containing 6-isopentenyladenosine. Dimethylallyl diphosphate + tRNA adenine <=> Diphosphate + tRNA containing 6-isopentenyladenosine (R01122, EC 2.5.1.75). Catalysed by tRNA dimethylallyltransferase: miaA (NMQ05_10250).
- 3-Methyl-2-oxobutanoic acid <=> L-Valine. L-Valine + Pyruvate <=> 3-Methyl-2-oxobutanoic acid + L-Alanine (R01215, EC 2.6.1.66). Catalysed by alanine-synthesizing transaminase: NMQ05_11260.
- 3-Methyl-2-oxobutanoic acid <=> [Dihydrolipoyllysine-residue (2-methylpropanoyl)transferase] S-(2-methylpropanoyl)dihydrolipoyllysine. 3-Methyl-2-oxobutanoic acid + Enzyme N6-(lipoyl)lysine <=> [Dihydrolipoyllysine-residue (2-methylpropanoyl)transferase] S-(2-methylpropanoyl)dihydrolipoyllysine + CO2 (R01701, EC 1.2.4.4). Catalysed by 2-oxoisovalerate dehydrogenase E1 component subunit alpha: NMQ05_05845, pdhA, NMQ05_17420; 2-oxoisovalerate dehydrogenase E1 component subunit beta: NMQ05_05840, NMQ05_09280, NMQ05_17415.
- 2-Oxobutanoate <=> 2-(alpha-Hydroxypropyl)thiamine diphosphate. 2-Oxobutanoate + Thiamin diphosphate <=> 2-(alpha-Hydroxypropyl)thiamine diphosphate + CO2 (R10996, EC 1.2.4.4). Catalysed by 2-oxoisovalerate dehydrogenase E1 component subunit alpha: NMQ05_05845, pdhA, NMQ05_17420; 2-oxoisovalerate dehydrogenase E1 component subunit beta: NMQ05_05840, NMQ05_09280, NMQ05_17415.
- 2-(alpha-Hydroxypropyl)thiamine diphosphate <=> Enzyme N6-(S-propyldihydrolipoyl)lysine. 2-(alpha-Hydroxypropyl)thiamine diphosphate + Enzyme N6-(lipoyl)lysine <=> Enzyme N6-(S-propyldihydrolipoyl)lysine + Thiamin diphosphate (R10997, EC 1.2.4.4). Catalysed by 2-oxoisovalerate dehydrogenase E1 component subunit alpha: NMQ05_05845, pdhA, NMQ05_17420; 2-oxoisovalerate dehydrogenase E1 component subunit beta: NMQ05_05840, NMQ05_09280, NMQ05_17415.
- (S)-3-Methyl-2-oxopentanoic acid <=> [Dihydrolipoyllysine-residue (2-methylpropanoyl)transferase] S-(2-methylbutanoyl)dihydrolipoyllysine. (S)-3-Methyl-2-oxopentanoic acid + Enzyme N6-(lipoyl)lysine <=> [Dihydrolipoyllysine-residue (2-methylpropanoyl)transferase] S-(2-methylbutanoyl)dihydrolipoyllysine + CO2 (R04225, EC 1.2.4.4). Catalysed by 2-oxoisovalerate dehydrogenase E1 component subunit alpha: NMQ05_05845, pdhA, NMQ05_17420; 2-oxoisovalerate dehydrogenase E1 component subunit beta: NMQ05_05840, NMQ05_09280, NMQ05_17415.
- (S)-2-Methylbutanoyl-CoA <=> [Dihydrolipoyllysine-residue (2-methylpropanoyl)transferase] S-(2-methylbutanoyl)dihydrolipoyllysine. (S)-2-Methylbutanoyl-CoA + Enzyme N6-(dihydrolipoyl)lysine <=> CoA + [Dihydrolipoyllysine-residue (2-methylpropanoyl)transferase] S-(2-methylbutanoyl)dihydrolipoyllysine (R03174, EC 2.3.1.168). Catalysed by 2-oxoisovalerate dehydrogenase E2 component (dihydrolipoyl transacylase): NMQ05_05835, NMQ05_09275, NMQ05_17410.
- D-Fructose <=> D-Fructose 6-phosphate. ATP + D-Fructose <=> ADP + D-Fructose 6-phosphate (R00760, EC 2.7.1.4). Catalysed by fructokinase: NMQ05_01265, NMQ05_03950.
- D-Fructose 1-phosphate <=> Glycerone phosphate. D-Fructose 1-phosphate <=> Glycerone phosphate + D-Glyceraldehyde (R02568, EC 4.1.2.13). Catalysed by fructose-bisphosphate aldolase, class II: NMQ05_00595, fbaA, NMQ05_16805.
- alpha-D-Glucose <=> beta-D-Glucose (R01602, EC 5.1.3.3). Catalysed by aldose 1-epimerase: NMQ05_02260.
- beta-D-Glucose <=> beta-D-Glucose 6-phosphate. ATP + beta-D-Glucose <=> ADP + beta-D-Glucose 6-phosphate (R01600, EC 2.7.1.2). Catalysed by glucokinase: NMQ05_16565; glucokinase: NMQ05_00585, NMQ05_05585, NMQ05_10085, NMQ05_17655.
- beta-D-Glucose <=> beta-D-Glucose 6-phosphate. Polyphosphate + beta-D-Glucose <=> Polyphosphate + beta-D-Glucose 6-phosphate (R02187, EC 2.7.1.63). Catalysed by polyphosphate glucokinase: NMQ05_08300.
- CTP <=> CMP. CTP + H2O <=> CMP + Diphosphate (R00515, EC 3.6.1.-). Catalysed by nucleoside triphosphate pyrophosphatase: NMQ05_06355.
- CMP <=> Cytidine. CMP + H2O <=> Cytidine + Orthophosphate (R00511, EC 3.1.3.5). Catalysed by 5'-nucleotidase: NMQ05_16490.
- Cytidine <=> Uridine. Cytidine + H2O <=> Uridine + Ammonia (R01878, EC 3.5.4.5). Catalysed by cytidine deaminase: NMQ05_06250.
- CDP <=> CMP. ATP + CMP <=> ADP + CDP (R00512, EC 2.7.4.25). Catalysed by CMP/dCMP kinase: cmk (NMQ05_06845).
- dCTP <=> dUTP. dCTP + H2O <=> dUTP + Ammonia (R02325, EC 3.5.4.13). Catalysed by dCTP deaminase: dcd (NMQ05_17045).
- dUDP <=> dUMP. ATP + dUMP <=> ADP + dUDP (R02098, EC 2.7.4.9). Catalysed by dTMP kinase: tmk.
- Cadaverine <=> 5-Aminopentanal. Cadaverine + H2O + Oxygen <=> 5-Aminopentanal + Ammonia + Hydrogen peroxide (R06740, EC 1.4.3.21). Catalysed by primary-amine oxidase: NMQ05_12590.
- L-Serine <=> Dehydroalanine. L-Serine <=> Dehydroalanine + H2O (R00590, EC 4.3.1.17). Catalysed by L-serine dehydratase: NMQ05_03115.
- L-Serine <=> L-Cysteine. L-Serine + Hydrogen sulfide <=> L-Cysteine + H2O (R00891, EC 4.2.1.22). Catalysed by cystathionine beta-synthase: NMQ05_14145.
- L-Serine <=> 5,10-Methylenetetrahydromethanopterin. L-Serine + 5,6,7,8-Tetrahydromethanopterin <=> 5,10-Methylenetetrahydromethanopterin + Glycine + H2O (R09099, EC 2.1.2.1). Catalysed by glycine hydroxymethyltransferase: NMQ05_05625.
- D-Glycerate <=> 2-Hydroxy-3-oxopropanoate. D-Glycerate + NAD+ <=> 2-Hydroxy-3-oxopropanoate + NADH + H+ (R01745, EC 1.1.1.60). Catalysed by 2-hydroxy-3-oxopropionate reductase: NMQ05_06100.
- D-Glycerate <=> 2-Hydroxy-3-oxopropanoate. D-Glycerate + NADP+ <=> 2-Hydroxy-3-oxopropanoate + NADPH + H+ (R01747, EC 1.1.1.60). Catalysed by 2-hydroxy-3-oxopropionate reductase: NMQ05_06100.
- Chitobiose <=> N-Acetyl-D-glucosamine. Chitobiose + H2O <=> 2 N-Acetyl-D-glucosamine (R00022, EC 3.2.1.52). Catalysed by beta-N-acetylhexosaminidase: NMQ05_03900; hexosaminidase: NMQ05_05620.
- Uroporphyrinogen I <=> Coproporphyrinogen I. Uroporphyrinogen I <=> Coproporphyrinogen I + 4 CO2 (R04972, EC 4.1.1.37). Catalysed by uroporphyrinogen decarboxylase: hemE.
- Heme <=> Heme O. Heme + H2O + trans,trans-Farnesyl diphosphate <=> Heme O + Diphosphate (R07411, EC 2.5.1.141). Catalysed by heme o synthase: NMQ05_08045.
- Heme O <=> Heme A. Heme O + H2O + 2 Acceptor <=> Heme A + 2 Reduced acceptor (R07412, EC 1.17.99.9). Catalysed by heme a synthase: NMQ05_08055.
- Heme <=> Biliverdin. Heme + 6 Reduced ferredoxin + 3 Oxygen + 6 H+ <=> Biliverdin + Fe2+ + CO + 6 Oxidized ferredoxin + 3 H2O (R11579, EC 1.14.15.20). Catalysed by heme oxygenase (biliverdin-producing, ferredoxin): NMQ05_17270.
- Hydroxyproline <=> L-1-Pyrroline-3-hydroxy-5-carboxylate. Hydroxyproline + NAD+ <=> L-1-Pyrroline-3-hydroxy-5-carboxylate + NADH + H+ (R03291, EC 1.5.1.2). Catalysed by pyrroline-5-carboxylate reductase: proC.
- Hydroxyproline <=> L-1-Pyrroline-3-hydroxy-5-carboxylate. Hydroxyproline + NADP+ <=> L-1-Pyrroline-3-hydroxy-5-carboxylate + NADPH + H+ (R03293, EC 1.5.1.2). Catalysed by pyrroline-5-carboxylate reductase: proC.
- alpha-D-Ribose 1-phosphate <=> D-Ribose 5-phosphate (R01057, EC 5.4.2.2). Catalysed by phosphoglucomutase: pgm.
- UMP <=> UTP. UTP + H2O <=> UMP + Diphosphate (R00662, EC 3.6.1.-). Catalysed by nucleoside triphosphate pyrophosphatase: NMQ05_06355.
- UMP <=> Uridine. UMP + H2O <=> Uridine + Orthophosphate (R00963, EC 3.1.3.5). Catalysed by 5'-nucleotidase: NMQ05_16490.
- UMP <=> Uracil. UMP + Diphosphate <=> Uracil + 5-Phospho-alpha-D-ribose 1-diphosphate (R00966, EC 2.4.2.9). Catalysed by uracil phosphoribosyltransferase: upp (NMQ05_03595); pyrimidine operon attenuation protein / uracil phosphoribosyltransferase: pyrR (NMQ05_08815).
- Thiamin diphosphate <=> Thiamin monophosphate. Thiamin diphosphate + H2O <=> Thiamin monophosphate + Orthophosphate (R00615, EC 3.6.1.-). Catalysed by ribosome biogenesis GTPase / thiamine phosphate phosphatase: rsgA.
- Thiamin diphosphate <=> Thiamin triphosphate. Thiamin diphosphate + ADP <=> Thiamin triphosphate + AMP (R11319, EC 2.7.4.3). Catalysed by adenylate kinase: NMQ05_14495.
- 1-Phosphatidyl-D-myo-inositol <=> Inositol 1-phosphate. 1-Phosphatidyl-D-myo-inositol + H2O <=> Inositol 1-phosphate + 1,2-Diacyl-sn-glycerol (R03332, EC 3.1.4.3). Catalysed by phospholipase C: NMQ05_18125.
- Inositol 1-phosphate <=> myo-Inositol. Inositol 1-phosphate + H2O <=> myo-Inositol + Orthophosphate (R01185, EC 3.1.3.25). Catalysed by myo-inositol-1(or 4)-monophosphatase: NMQ05_04060.
- Menaquinone <=> Menaquinol. Menaquinone + H+ + NADH <=> Menaquinol + NAD+ (R02964, EC 1.6.5.2). Catalysed by NAD(P)H dehydrogenase (quinone): NMQ05_04810.
- 2-Polyprenyl-6-methoxy-1,4-benzoquinone <=> 2-Polyprenyl-3-methyl-6-methoxy-1,4-benzoquinone. 2-Polyprenyl-6-methoxy-1,4-benzoquinone + S-Adenosyl-L-methionine <=> 2-Polyprenyl-3-methyl-6-methoxy-1,4-benzoquinone + S-Adenosyl-L-homocysteine (R08774). Catalysed by demethylmenaquinone methyltransferase / 2-methoxy-6-polyprenyl-1,4-benzoquinol methylase: NMQ05_14770.
- Links Ubiquinol and Ubiquinone. 2 Ubiquinol + Oxygen + 4 H+ <=> 2 Ubiquinone + 2 H2O + 4 H+ (R11325, EC 7.1.1.7). Catalysed by cytochrome bd ubiquinol oxidase subunit I: NMQ05_15660; cytochrome bd ubiquinol oxidase subunit II: cydB (NMQ05_15655).
- meso-2,6-Diaminoheptanedioate <=> UDP-N-acetylmuramoyl-L-alanyl-gamma-D-glutamyl-meso-2,6-diaminopimelate. ATP + UDP-N-acetylmuramoyl-L-alanyl-D-glutamate + meso-2,6-Diaminoheptanedioate <=> ADP + Orthophosphate + UDP-N-acetylmuramoyl-L-alanyl-gamma-D-glutamyl-meso-2,6-diaminopimelate (R02788, EC 6.3.2.13). Catalysed by UDP-N-acetylmuramoyl-L-alanyl-D-glutamate--2,6-diaminopimelate ligase: NMQ05_10660.
- UDP-N-acetylmuramoyl-L-alanyl-gamma-D-glutamyl-meso-2,6-diaminopimelate <=> UDP-N-acetylmuramoyl-L-alanyl-D-glutamyl-6-carboxy-L-lysyl-D-alanyl-D-alanine. ATP + UDP-N-acetylmuramoyl-L-alanyl-gamma-D-glutamyl-meso-2,6-diaminopimelate + D-Alanyl-D-alanine <=> ADP + Orthophosphate + UDP-N-acetylmuramoyl-L-alanyl-D-glutamyl-6-carboxy-L-lysyl-D-alanyl-D-alanine (R04617, EC 6.3.2.10). Catalysed by UDP-N-acetylmuramoyl-tripeptide--D-alanyl-D-alanine ligase: NMQ05_07155.
- UDP-N-acetylmuramoyl-L-alanyl-D-glutamyl-6-carboxy-L-lysyl-D-alanyl-D-alanine <=> Undecaprenyl-diphospho-N-acetylmuramoyl-L-alanyl-D-glutamyl-meso-2,6-diaminopimeloyl-D-alanyl-D-alanine. UDP-N-acetylmuramoyl-L-alanyl-D-glutamyl-6-carboxy-L-lysyl-D-alanyl-D-alanine + di-trans,poly-cis-Undecaprenyl phosphate <=> UMP + Undecaprenyl-diphospho-N-acetylmuramoyl-L-alanyl-D-glutamyl-meso-2,6-diaminopimeloyl-D-alanyl-D-alanine (R05630, EC 2.7.8.13). Catalysed by phospho-N-acetylmuramoyl-pentapeptide-transferase: mraY (NMQ05_07160).
- Undecaprenyl-diphospho-N-acetylmuramoyl-L-alanyl-D-glutamyl-meso-2,6-diaminopimeloyl-D-alanyl-D-alanine <=> Undecaprenyl-diphospho-N-acetylmuramoyl-(N-acetylglucosamine)-L-alanyl-D-glutamyl-meso-2,6-diaminopimeloyl-D-alanyl-D-alanine. Undecaprenyl-diphospho-N-acetylmuramoyl-L-alanyl-D-glutamyl-meso-2,6-diaminopimeloyl-D-alanyl-D-alanine + UDP-N-acetyl-alpha-D-glucosamine <=> Undecaprenyl-diphospho-N-acetylmuramoyl-(N-acetylglucosamine)-L-alanyl-D-glutamyl-meso-2,6-diaminopimeloyl-D-alanyl-D-alanine + UDP (R05032, EC 2.4.1.227). Catalysed by UDP-N-acetylglucosamine--N-acetylmuramyl-(pentapeptide) pyrophosphoryl-undecaprenol N-acetylglucosamine transferase: NMQ05_07175.
- Sucrose <=> D-Glucose + D-Fructose. Sucrose + H2O <=> D-Fructose + D-Glucose (R00801, EC 3.2.1.20). Catalysed by alpha-glucosidase: NMQ05_01855, NMQ05_17385.
- UDP-glucose <=> alpha,alpha'-Trehalose 6-phosphate. UDP-glucose + alpha-D-Glucose 6-phosphate <=> UDP + alpha,alpha'-Trehalose 6-phosphate (R02737, EC 2.4.1.15). Catalysed by trehalose 6-phosphate synthase: NMQ05_10140.
- alpha,alpha'-Trehalose 6-phosphate <=> alpha,alpha-Trehalose. alpha,alpha'-Trehalose 6-phosphate + H2O <=> alpha,alpha-Trehalose + Orthophosphate (R02778, EC 3.1.3.12). Catalysed by trehalose 6-phosphate phosphatase: otsB (NMQ05_10135).
- Cellobiose <=> D-Glucose. Cellobiose + H2O <=> 2 D-Glucose (R00306, EC 3.2.1.21). Catalysed by beta-glucosidase: NMQ05_01810, NMQ05_02400, NMQ05_02975; beta-glucosidase: NMQ05_01900, NMQ05_07805, NMQ05_12680.
- Cellodextrin <=> Cellobiose. Cellodextrin + (n-2) H2O <=> (n-2) D-Glucose + Cellobiose (R02887, EC 3.2.1.21). Catalysed by beta-glucosidase: NMQ05_01810, NMQ05_02400, NMQ05_02975; beta-glucosidase: NMQ05_01900, NMQ05_07805, NMQ05_12680.
- beta-D-Glucoside <=> D-Glucose. beta-D-Glucoside + H2O <=> D-Glucose + ROH (R03527, EC 3.2.1.21). Catalysed by beta-glucosidase: NMQ05_01810, NMQ05_02400, NMQ05_02975; beta-glucosidase: NMQ05_01900, NMQ05_07805, NMQ05_12680.
- D-Glucuronolactone <=> D-Glucarate. D-Glucuronolactone + NAD+ + 2 H2O <=> D-Glucarate + NADH + H+ (R02957, EC 1.2.1.3). Catalysed by aldehyde dehydrogenase (NAD+): NMQ05_07535.
- O-Succinyl-L-homoserine <=> 2-Oxobutanoate. O-Succinyl-L-homoserine + H2O <=> 2-Oxobutanoate + Succinate + Ammonia (R00999, EC 2.5.1.48). Catalysed by cystathionine gamma-synthase: NMQ05_14140.
- O-Succinyl-L-homoserine <=> L-Homocysteine. O-Succinyl-L-homoserine + Hydrogen sulfide <=> L-Homocysteine + Succinate (R01288, EC 2.5.1.48). Catalysed by cystathionine gamma-synthase: NMQ05_14140.
- Indole-3-acetaldehyde <=> Indole-3-acetate. Indole-3-acetaldehyde + NAD+ + H2O <=> Indole-3-acetate + NADH + H+ (R02678, EC 1.2.1.3). Catalysed by aldehyde dehydrogenase (NAD+): NMQ05_07535.
- (Indol-3-yl)acetamide <=> Indole-3-acetate. (Indol-3-yl)acetamide + H2O <=> Indole-3-acetate + Ammonia (R03096, EC 3.5.1.4). Catalysed by amidase: NMQ05_15240.
- Phenylacetyl-CoA <=> Phenylacetic acid. Phenylacetyl-CoA + H2O <=> Phenylacetic acid + CoA (R09840, EC 3.1.2.-). Catalysed by acyl-CoA thioesterase: paaI (NMQ05_05795).
- L-Formylkynurenine <=> Formylanthranilate. L-Formylkynurenine + H2O <=> Formylanthranilate + L-Alanine (R03936, EC 3.7.1.3). Catalysed by kynureninase: NMQ05_15255.
- Anthranilate <=> L-Kynurenine. L-Kynurenine + H2O <=> Anthranilate + L-Alanine (R00987, EC 3.7.1.3). Catalysed by kynureninase: NMQ05_15255.
- 3-Hydroxyanthranilate <=> Cinnavalininate. 2 3-Hydroxyanthranilate + 4 Oxygen <=> Cinnavalininate + 2 Superoxide + 2 Hydrogen peroxide + 2 H+ (R02670, EC 1.11.1.6). Catalysed by catalase: NMQ05_17620.
- Nicotinate D-ribonucleotide <=> Nicotinate. Nicotinate D-ribonucleotide + Diphosphate + ADP + Orthophosphate <=> Nicotinate + 5-Phospho-alpha-D-ribose 1-diphosphate + ATP + H2O + H+ (R01724, EC 6.3.4.21). Catalysed by nicotinate phosphoribosyltransferase: NMQ05_06420.
- Nicotinate <=> Nicotinamide. Nicotinamide + H2O <=> Nicotinate + Ammonia (R01268, EC 3.5.1.19). Catalysed by nicotinamidase/pyrazinamidase: NMQ05_13840.
- Nicotinate D-ribonucleotide <=> Deamino-NAD+. Deamino-NAD+ + H2O <=> AMP + Nicotinate D-ribonucleotide (R03004, EC 3.6.1.22). Catalysed by NAD+ diphosphatase: nudC (NMQ05_11650).
- Nicotinate D-ribonucleotide <=> Nicotinate D-ribonucleoside. Nicotinate D-ribonucleotide + H2O <=> Nicotinate D-ribonucleoside + Orthophosphate (R03346, EC 3.1.3.5). Catalysed by 5'-nucleotidase: NMQ05_16490.
- Nicotinate D-ribonucleoside <=> Nicotinate. Nicotinate D-ribonucleoside + Orthophosphate <=> Nicotinate + alpha-D-Ribose 1-phosphate + H+ (R02295, EC 2.4.2.1). Catalysed by purine-nucleoside phosphorylase: NMQ05_06340; purine-nucleoside phosphorylase: deoD.
- NAD+ <=> NADP+. ATP + NAD+ <=> ADP + NADP+ (R00104, EC 2.7.1.23). Catalysed by NAD+ kinase: NMQ05_06775.
- dGDP <=> dGTP. dGTP + Pyruvate <=> dGDP + Phosphoenolpyruvate (R01858, EC 2.7.1.40). Catalysed by pyruvate kinase: pyk.
- dGDP <=> dGMP. ATP + dGMP <=> ADP + dGDP (R02090, EC 2.7.4.8). Catalysed by guanylate kinase: gmk.
- dCDP <=> dCMP. ATP + dCMP <=> ADP + dCDP (R01665, EC 2.7.4.25). Catalysed by CMP/dCMP kinase: cmk.
- Links Enzyme N6-(lipoyl)lysine + 4-Methyl-2-oxopentanoate and [Dihydrolipoyllysine-residue (2-methylpropanoyl)transferase] S-(3-methylbutanoyl)dihydrolipoyllysine. 4-Methyl-2-oxopentanoate + Enzyme N6-(lipoyl)lysine <=> [Dihydrolipoyllysine-residue (2-methylpropanoyl)transferase] S-(3-methylbutanoyl)dihydrolipoyllysine + CO2 (R01702, EC 1.2.4.4). Catalysed by 2-oxoisovalerate dehydrogenase E1 component subunit alpha: NMQ05_05845, pdhA, NMQ05_17420; 2-oxoisovalerate dehydrogenase E1 component subunit beta: NMQ05_05840, NMQ05_09280, NMQ05_17415.
- L-Alanine <=> Pyruvate. L-Alanine + NAD+ + H2O <=> Pyruvate + Ammonia + NADH + H+ (R00396, EC 1.4.1.1). Catalysed by alanine dehydrogenase: ald (NMQ05_14390).
- L-Alanine <=> D-Alanine (R00401, EC 5.1.1.1). Catalysed by alanine racemase: alr (NMQ05_01440), alr (NMQ05_04880), NMQ05_08395, NMQ05_08400.
- 4-Guanidinobutanamide <=> 4-Guanidinobutanoate. 4-Guanidinobutanamide + H2O <=> 4-Guanidinobutanoate + Ammonia (R03180, EC 3.5.1.4). Catalysed by amidase: NMQ05_15240.
- Indole <=> L-Tryptophan. L-Serine + Indole <=> L-Tryptophan + H2O (R00674, EC 4.2.1.20). Catalysed by tryptophan synthase alpha chain: trpA; tryptophan synthase beta chain: trpB.
- Pyridoxamine phosphate <=> Pyridoxamine. ATP + Pyridoxamine <=> ADP + Pyridoxamine phosphate (R02493, EC 2.7.1.35). Catalysed by pyridoxine kinase: pdxY.
- D-Gluconic acid <=> 6-Phospho-D-gluconate. ATP + D-Gluconic acid <=> ADP + 6-Phospho-D-gluconate (R01737, EC 2.7.1.12). Catalysed by gluconokinase: NMQ05_06135.
- O-Phospho-L-serine <=> L-Cysteine. O-Phospho-L-serine + Hydrogen sulfide <=> L-Cysteine + Orthophosphate (R07274, EC 2.5.1.47). Catalysed by cysteine synthase: cysK.
- Thymine <=> Thymidine. Thymidine + Orthophosphate <=> Thymine + 2-Deoxy-D-ribose 1-phosphate (R01570, EC 2.4.2.4). Catalysed by thymidine phosphorylase: NMQ05_06255.
- Thymidine <=> dTMP. ATP + Thymidine <=> ADP + dTMP (R01567, EC 2.7.1.21). Catalysed by thymidine kinase: NMQ05_13950.
- dTTP <=> dTMP. dTTP + H2O <=> dTMP + Diphosphate (R11323, EC 3.6.1.-). Catalysed by nucleoside triphosphate pyrophosphatase: NMQ05_06355.
- Thymidine <=> dTMP. dTMP + H2O <=> Thymidine + Orthophosphate (R01569, EC 3.1.3.5). Catalysed by 5'-nucleotidase: NMQ05_16490.
- 3-Oxopimeloyl-CoA <=> Glutaryl-CoA. 3-Oxopimeloyl-CoA + CoA <=> Glutaryl-CoA + Acetyl-CoA (R05586, EC 2.3.1.16). Catalysed by acetyl-CoA acyltransferase: NMQ05_15920, NMQ05_08500.
- Biotin <=> Biotinyl-5'-AMP. ATP + Biotin <=> Diphosphate + Biotinyl-5'-AMP (R01074, EC 6.3.4.15). Catalysed by BirA family transcriptional regulator, biotin operon repressor / biotin---[acetyl-CoA-carboxylase] ligase: NMQ05_11550.
- Biotinyl-5'-AMP <=> Holo-[carboxylase]. Biotinyl-5'-AMP + Apo-[carboxylase] <=> AMP + Holo-[carboxylase] (R05145, EC 6.3.4.15). Catalysed by BirA family transcriptional regulator, biotin operon repressor / biotin---[acetyl-CoA-carboxylase] ligase: NMQ05_11550.
- HCO3- <=> CO2. HCO3- + H+ <=> CO2 + H2O (R10092, EC 4.2.1.1). Catalysed by carbonic anhydrase: NMQ05_12100.
- ADP-glucose <=> alpha-Maltose 1-phosphate. ADP-glucose + D-Glucose 1-phosphate <=> ADP + alpha-Maltose 1-phosphate (R11530, EC 2.4.1.342). Catalysed by alpha-maltose-1-phosphate synthase: glgA (NMQ05_08175).
- alpha-Maltose 1-phosphate <=> Amylose. alpha-Maltose 1-phosphate + Amylose(n) <=> Orthophosphate + Amylose(n+2) (R09994, EC 2.4.99.16). Catalysed by starch synthase (maltosyl-transferring): NMQ05_09530.
- Maltose <=> D-Glucose. Maltose + H2O <=> 2 D-Glucose (R00028, EC 3.2.1.20). Catalysed by alpha-glucosidase: NMQ05_01855, NMQ05_17385.
- Tetrahydrobiopterin <=> 7,8-Dihydrobiopterin. Tetrahydrobiopterin + NADP+ <=> 7,8-Dihydrobiopterin + NADPH + H+ (R11765, EC 1.5.1.3). Catalysed by dihydrofolate reductase: NMQ05_10320.
- Naringenin 7-O-beta-D-glucoside <=> Naringin. Naringin + H2O <=> Naringenin 7-O-beta-D-glucoside + beta-L-Rhamnose (R13064, EC 3.2.1.40). Catalysed by alpha-L-rhamnosidase: NMQ05_02980.
- Naringenin <=> Naringenin 7-O-beta-D-glucoside. Naringenin 7-O-beta-D-glucoside + H2O <=> Naringenin + beta-D-Glucose (R13081, EC 3.2.1.21). Catalysed by beta-glucosidase: NMQ05_01810, NMQ05_02400, NMQ05_02975; beta-glucosidase: NMQ05_01900, NMQ05_07805, NMQ05_12680.
- Tyramine <=> 4-Hydroxyphenylacetaldehyde. Tyramine + H2O + Oxygen <=> 4-Hydroxyphenylacetaldehyde + Ammonia + Hydrogen peroxide (R02382, EC 1.4.3.21). Catalysed by primary-amine oxidase: NMQ05_12590.
- 1,3-Diaminopropane <=> 3-Aminopropanal. 1,3-Diaminopropane + Oxygen + H2O <=> 3-Aminopropanal + Ammonia + Hydrogen peroxide (R03139, EC 1.4.3.21). Catalysed by primary-amine oxidase: NMQ05_12590.
- (S)-4-Hydroxymandelonitrile <=> Dhurrin. Dhurrin + H2O <=> (S)-4-Hydroxymandelonitrile + beta-D-Glucose (R10035, EC 3.2.1.21). Catalysed by beta-glucosidase: NMQ05_01810, NMQ05_02400, NMQ05_02975; beta-glucosidase: NMQ05_01900, NMQ05_07805, NMQ05_12680.
- Galactosylceramide <=> GM4. Galactosylceramide + N-Acetylneuraminate <=> GM4 + H2O (R04018, EC 3.2.1.18). Catalysed by sialidase-1: NMQ05_17640.
- Reduced FMN <=> FMN. Reduced FMN + NADP+ <=> FMN + NADPH + H+ (R05706, EC 1.5.1.38). Catalysed by FMN reductase: NMQ05_10410, msuE.
- 2-Hydroxyhepta-2,4-dienedioate <=> 2,4-Dihydroxyhept-2-enedioate. 2-Hydroxyhepta-2,4-dienedioate + H2O <=> 2,4-Dihydroxyhept-2-enedioate (R06897, EC 4.2.1.-). Catalysed by 2-oxo-hept-3-ene-1,7-dioate hydratase: NMQ05_05650.
- 2-Oxohept-3-enedioate <=> 2,4-Dihydroxyhept-2-enedioate. 2-Oxohept-3-enedioate + H2O <=> 2,4-Dihydroxyhept-2-enedioate (R04132, EC 4.2.1.-). Catalysed by 2-oxo-hept-3-ene-1,7-dioate hydratase: NMQ05_05650.
- 5,6,7,8-Tetrahydromethanopterin + Formaldehyde <=> 5,10-Methylenetetrahydromethanopterin. 5,6,7,8-Tetrahydromethanopterin + Formaldehyde <=> 5,10-Methylenetetrahydromethanopterin + H2O (R08058, EC 4.2.1.147). Catalysed by 5,6,7,8-tetrahydromethanopterin hydro-lyase: fae (NMQ05_12395).
- Trimethylamine <=> Trimethylamine N-oxide. Trimethylamine + NADPH + H+ + Oxygen <=> Trimethylamine N-oxide + NADP+ + H2O (R05623, EC 1.14.13.148). Catalysed by trimethylamine monooxygenase: NMQ05_00450.
- D-Galacturonate <=> D-Galactaro-1,5-lactone. D-Galacturonate + NAD+ <=> D-Galactaro-1,5-lactone + NADH + H+ (R10841, EC 1.1.1.203). Catalysed by uronate dehydrogenase: NMQ05_02135.
- Dopamine <=> 3,4-Dihydroxyphenylacetaldehyde. Dopamine + H2O + Oxygen <=> 3,4-Dihydroxyphenylacetaldehyde + Ammonia + Hydrogen peroxide (R04300, EC 1.4.3.21). Catalysed by primary-amine oxidase: NMQ05_12590.
- Dopamine <=> 3-Methoxytyramine. S-Adenosyl-L-methionine + Dopamine <=> S-Adenosyl-L-homocysteine + 3-Methoxytyramine (R04301, EC 2.1.1.6). Catalysed by catechol O-methyltransferase: NMQ05_12220.
- Homovanillate <=> 3,4-Dihydroxyphenylacetate. S-Adenosyl-L-methionine + 3,4-Dihydroxyphenylacetate <=> S-Adenosyl-L-homocysteine + Homovanillate (R03304, EC 2.1.1.6). Catalysed by catechol O-methyltransferase: NMQ05_12220.
- 5-Oxoproline <=> L-Glutamate. ATP + 5-Oxoproline + 2 H2O <=> ADP + Orthophosphate + L-Glutamate (R00251, EC 3.5.2.9). Catalysed by 5-oxoprolinase (ATP-hydrolysing) subunit A: NMQ05_01925.
- Propanoate <=> Propanoyl-CoA. ATP + Propanoate + CoA <=> AMP + Diphosphate + Propanoyl-CoA (R00925, EC 6.2.1.1). Catalysed by acetyl-CoA synthetase: acs, NMQ05_17555.
